Starch and sucrose metabolism in Escherichia coli KTE97
Subsystem of AGORA2 Escherichia coli KTE97, a genome-scale metabolic model of Escherichia coli KTE97, version 2.01. It holds 26 reactions and 28 genes.

reaction | equation | compartment | EC | gene rule | PMID
AMALT1: Amylomaltase (maltotriose) | Maltose + maltotriose -> D-glucose + Maltotetraose | cytosol | 2.4.1.25 | WI1_RS06180 | -
MADGBG: beta-glucosidase (methyl-alpha-D-glucoside) | Water + alpha-Methyl-D-glucoside <-> D-glucose + methanol | cytosol | 3.2.1.21 | WP_000871498.1 | -
MBDGBG: beta-glucosidase | Water + beta-Methylglucoside <-> D-glucose + methanol | cytosol | 3.2.1.21 | WP_000871498.1 | -
MLTP4: Maltose phosphorylase | Maltose + hydrogenphosphate <-> beta D-Glucose 1-phosphate + D-glucose | cytosol | 2.4.1.8 | WI1_RS16455 and WI1_RS16455 | -
TREGLUDR2: alpha,alpha-Trehalose:orthophosphate beta-D-glucosyltransferase | hydrogenphosphate + Trehalose <-> beta D-Glucose 1-phosphate + D-glucose | cytosol | 2.4.1.64 | WI1_RS16455 and WI1_RS16455 | -
S1FBFRCTSLT: Sucrose:sucrose 1F-beta-D-fructosyltransferase | 2 Sucrose <-> 1F-beta-D-Fructosylsucrose + D-glucose | cytosol | - | WI1_RS18390 or WP_001304764.1 | -
AMALT2: Amylomaltase (maltotetraose) | Maltose + Maltotetraose -> D-glucose + maltopentaose | cytosol | 2.4.1.25 | WI1_RS06180 | -
AMALT3: Amylomaltase (maltopentaose) | Maltose + maltopentaose -> D-glucose + Maltohexaose | cytosol | 2.4.1.25 | WI1_RS06180 | -
AMALT4: Amylomaltase (maltohexaose) | Maltose + Maltohexaose -> D-glucose + maltoheptaose | cytosol | 2.4.1.25 | WI1_RS06180 | -
MLTP3: Maltodextrin phosphorylase (maltoheptaose) | maltoheptaose + hydrogenphosphate <-> D-Glucose 1-phosphate + Maltohexaose | cytosol | 2.4.1.1 | WP_000081882.1 or WI1_RS06175 | -
G16BPSi: 3 phospho D glyceroyl phosphate alpha D glucose 1 phosphate 6 phosphotransferase | 3-Phospho-D-glyceroyl phosphate + D-Glucose 1-phosphate -> 3-Phospho-D-glycerate + Alpha-D-Glucose 1,6-bisphosphate | cytosol | - | WI1_RS03285 | -
G1PPTi: D Glucose 1 phosphate D glucose 1 phosphate 6 phosphotransferase irreversible | 2 D-Glucose 1-phosphate + proton -> Alpha-D-Glucose 1,6-bisphosphate + D-glucose | cytosol | - | WP_001297976.1 | -
MLTP1: Maltodextrin phosphorylase (maltopentaose) | maltopentaose + hydrogenphosphate <-> D-Glucose 1-phosphate + Maltotetraose | cytosol | 2.4.1.1 | WP_000081882.1 or WI1_RS06175 | -
MLTP2: Maltodextrin phosphorylase (maltohexaose) | Maltohexaose + hydrogenphosphate <-> D-Glucose 1-phosphate + maltopentaose | cytosol | 2.4.1.1 | WI1_RS06175 or WP_000081882.1 | -
BGLA: 1,4-beta-D-Glucan glucohydrolase | cellobiose + Water -> 2 D-glucose | cytosol | 3.2.1.21 | WP_000871498.1 | -
CELLBK: beta-glucoside kinase, cellobiose kinase | ATP + cellobiose -> 6-Phospho-beta-D-glucosyl-(1,4)-D-glucose + ADP + proton | cytosol | - | WP_001116601.1 or WI1_RS17620 | -
GLCS1: glycogen synthase (ADPGlc) | ADP alpha-D-glucoside(2-) -> ADP + Glycogen + proton | cytosol | 2.4.1.21 | WI1_RS06075 | -
GLCP: glycogen phosphorylase | Glycogen + hydrogenphosphate -> D-Glucose 1-phosphate | cytosol | - | (WI1_RS06175 or WP_000081882.1) or (WP_000993444.1 or WI1_RS06080) | -
MALT: Alpha-Glucosidase | Water + Maltose -> 2 D-glucose | cytosol | 3.2.1.20 | WP_001533630.1 or WI1_RS20830 | -
MALT6PH: maltose-6-phosphate hydrolase | Water + Maltose 6-phosphate -> D-Glucose 6-phosphate + D-glucose | cytosol | 3.2.1.122 | - | -
TRE6PS: alpha,alpha-trehalose-phosphate synthase (UDP-forming) | D-Glucose 6-phosphate + UDPglucose -> proton + alpha,alpha-Trehalose 6-phosphate + UDP | cytosol | 2.4.1.15 | WI1_RS13585 | -
TRE6PH: trehalose-6-phosphate hydrolase | Water + alpha,alpha-Trehalose 6-phosphate -> D-Glucose 6-phosphate + D-glucose | cytosol | 3.2.1.93 | WI1_RS01505 | -
TRE6PP: trehalose-phosphatase | Water + alpha,alpha-Trehalose 6-phosphate -> hydrogenphosphate + Trehalose | cytosol | 3.1.3.12 | WI1_RS13580 | -
TREH: Alpha, Alpha-Trehalase | Water + Trehalose -> 2 D-glucose | cytosol | 3.2.1.28 | (WP_000934214.1 or WP_000841742.1 or WI1_RS17050) or WI1_RS05595 or (WI1_RS15200 or WP_000945903.1) | -
MALTATr: maltose O-acetyltransferase | Acetyl-CoA + Maltose <-> Acetyl-maltose + Coenzyme A | cytosol | 2.3.1.79 | WP_000102539.1 or WI1_RS20555 | -
UDPGP: UDPglucose Pyrophosphohydrolase | Water + UDPglucose -> D-Glucose 1-phosphate + 2 proton + UMP | cytosol | 3.6.1.45, 3.6.1.8, 3.6.1.9 | WI1_RS20450 | -